filtered-Reactions.tbl (DriesClose/Validation-PaRMMoSaHN): drosopterin and aurodrosopterin biosynthesis
Organism: an organism or community that the file does not name
5 reactions and 1 gene.

reaction | equation | compartment | EC | gene rule | PMID
rxn00299_c0: GTP 7,8-8,9-dihydrolase | H2O + GTP → 2 H+ + Formate + 7,8-Dihydroneopterin 3'-triphosphate | cytosol | 3.5.4.16 | KDHFCO_07010 | -
rxn03419_c0: formamidopyrimidine nucleoside triphosphate amidohydrolase | H2O + Formamidopyrimidine nucleoside triphosphate ⇌ H+ + Formate + 2,5-Diaminopyrimidine nucleoside triphosphate | cytosol | 3.5.4.16 | KDHFCO_07010 | -
rxn03421_c0: 2,5-Diaminopyrimidine nucleoside triphosphate mutase | 2,5-Diaminopyrimidine nucleoside triphosphate ⇌ 2,5-Diamino-6-(5'-triphosphoryl-3',4'-trihydroxy-2'-oxopentyl)- amino-4-oxopyrimidine | cytosol | 3.5.4.16 | KDHFCO_07010 | -
rxn03174_c0: 2-Amino-4-hydroxy-6-(erythro-1,2,3-trihydroxypropyl) dihydropteridine triphosphate hydrolase | 2,5-Diamino-6-(5'-triphosphoryl-3',4'-trihydroxy-2'-oxopentyl)- amino-4-oxopyrimidine → H2O + 7,8-Dihydroneopterin 3'-triphosphate | cytosol | 3.5.4.16 | KDHFCO_07010 | -
rxn00302_c0: GTP 8,9-hydrolase | H2O + GTP → H+ + Formamidopyrimidine nucleoside triphosphate | cytosol | 3.5.4.16 | KDHFCO_07010 | -